Purine synthesis in Bacillus cereus HuA3 9
Subsystem of AGORA2 Bacillus cereus HuA3 9, a genome-scale metabolic model of Bacillus cereus HuA3 9, version 2.01. It holds 11 reactions and 13 genes.

1. adenylsuccinate lyase (ADSL1r), EC 4.3.2.2
   N6-(1,2-Dicarboxyethyl)-AMP <-> AMP + Fumarate  (cytosol)
   Genes: (WP_002139387.1 or IGA_RS28270) or (WP_002139387.1 or IGA_RS28270)
   Rhea 16856; KEGG R01083; MetaNetX MNXR95493

2. adenylosuccinate lyase (ADSL2r), EC 4.3.2.2
   (S)-2-[5-Amino-1-(5-phospho-D-ribosyl)imidazole-4-carboxamido]succinate <-> 5-Amino-1-(5-Phospho-D-ribosyl)imidazole-4-carboxamide + Fumarate  (cytosol)
   Genes: (WP_002139387.1 or IGA_RS28270) or (WP_002139387.1 or IGA_RS28270)
   MetaNetX MNXR95494

3. Phosphoribosylaminoimidazolecarboxamide Formyltransferase (AICART), EC 2.1.2.3
   10-Formyltetrahydrofolate + 5-Amino-1-(5-Phospho-D-ribosyl)imidazole-4-carboxamide <-> 5-Formamido-1-(5-phospho-D-ribosyl)imidazole-4-carboxamide + 5,6,7,8-Tetrahydrofolate  (cytosol)
   Genes: 1053205.3.5041_12.peg
   Rhea 22195; KEGG R04560; MetaNetX MNXR95639

4. IMP Cyclohydrolase (IMPC), EC 2.1.2.3, 3.5.4.10
   H2O + IMP <-> 5-Formamido-1-(5-phospho-D-ribosyl)imidazole-4-carboxamide  (cytosol)
   Genes: 1053205.3.5041_12.peg
   Rhea 18448; KEGG R01127; MetaNetX MNXR100783

5. Glutamine Phosphoribosyldiphosphate Amidotransferase (GLUPRT), EC 2.4.2.14
   L-glutamine + H2O + 5-Phospho-alpha-D-ribose 1-diphosphate -> L-glutamate + Diphosphate + 5-Phospho-beta-D-ribosylamine  (cytosol)
   Genes: 1053205.3.5038.peg
   Rhea 14908; KEGG R01072; MetaNetX MNXR100287

6. phosphoribosylglycinamide synthetase (PRAGS), EC 6.3.4.13
   ATP + Glycine + 5-Phospho-beta-D-ribosylamine -> ADP + N1-(5-Phospho-D-ribosyl)glycinamide + H+ + phosphate  (cytosol)
   Genes: 1053205.3.5042.peg
   MetaNetX MNXR69784

7. phosphoribosylglycinamide formyltransferase, irreversible (GARFTi), EC 2.1.2.2
   10-Formyltetrahydrofolate + N1-(5-Phospho-D-ribosyl)glycinamide -> N2-Formyl-N1-(5-phospho-D-ribosyl)glycinamide + H+ + 5,6,7,8-Tetrahydrofolate  (cytosol)
   Genes: 1053205.3.5040_3.peg
   MetaNetX MNXR2551

8. Phosphoribosylformylglycinamidine Synthase (PRFGS), EC 6.3.5.3
   ATP + N2-Formyl-N1-(5-phospho-D-ribosyl)glycinamide + L-glutamine + H2O -> ADP + 2-(Formamido)-N1-(5-phospho-D-ribosyl)acetamidine + L-glutamate + H+ + phosphate  (cytosol)
   Genes: 1053205.3.5035_7.peg or 1053205.3.5036_6.peg or 1053205.3.5037_5.peg
   MetaNetX MNXR103165

9. phosphoribosylaminoimidazole synthase (PRAIS), EC 6.3.3.1
   ATP + 2-(Formamido)-N1-(5-phospho-D-ribosyl)acetamidine -> ADP + 5-amino-1-(5-phospho-D-ribosyl)imidazole + 2 H+ + phosphate  (cytosol)
   Genes: 1053205.3.5039_8.peg
   MetaNetX MNXR103157

10. Phosphoribosylaminoimidazole carboxylase (AIRC4), EC 4.1.1.21
   5-amino-1-(5-phospho-D-ribosyl)imidazole + ATP + Bicarbonate -> 5-amino-1-(5-phospho-D-ribosyl)imidazole-4-carboxylate + ADP + H+ + phosphate  (cytosol)
   Genes: 1053205.3.5031_22.peg or 1053205.3.5032_9.peg
   MetaNetX MNXR79878

11. phosphoribosylaminoimidazolesuccinocarboxamide synthase (PRASCSi), EC 6.3.2.6
   5-amino-1-(5-phospho-D-ribosyl)imidazole-4-carboxylate + L-aspartate + ATP -> (S)-2-[5-Amino-1-(5-phospho-D-ribosyl)imidazole-4-carboxamido]succinate + ADP + H+ + phosphate  (cytosol)
   Genes: 1053205.3.5034_10.peg
   MetaNetX MNXR103158

Genes: WP_002139387.1, IGA_RS28270, 1053205.3.5041_12.peg, 1053205.3.5031_22.peg, 1053205.3.5032_9.peg, 1053205.3.5040_3.peg, 1053205.3.5038.peg, 1053205.3.5042.peg, 1053205.3.5039_8.peg, 1053205.3.5034_10.peg, 1053205.3.5035_7.peg, 1053205.3.5036_6.peg, 1053205.3.5037_5.peg